model_aferrooxidans_tese (ruirnunes/MicrobialCommunity): Butanoate metabolism
Organism: an organism or community that the file does not name
9 reactions and 18 genes.

- (S)-3-Hydroxybutanoyl-CoA <-> H2O + Crotonoyl-CoA in the cytoplasmic. (S)-3-Hydroxybutanoyl-CoA <=> Crotonoyl-CoA + H2O (EC 4.2.1.17), encoded by Afer_1375 or Afer_1373 or Afer_1374 or Afer_0222 or Afer_1527 or Afer_0587 or Afer_1779.
- NADPH + Crotonoyl-CoA + H+ -> NADP+ + Butanoyl-CoA in the cytoplasmic. Crotonoyl-CoA + NADPH + H+ => Butanoyl-CoA + NADP+ (EC 1.3.1.86), encoded by Afer_0105.
- FAD + Butanoyl-CoA -> FADH2 + Crotonoyl-CoA in the cytoplasmic. Butanoyl-CoA + FAD => FADH2 + Crotonoyl-CoA (EC 1.3.8.1, 1.3.8.7, 1.3.3.6), encoded by Afer_0305.
- 2 Acetyl-CoA <-> Acetoacetyl-CoA + CoA in the cytoplasmic. 2 Acetyl-CoA <=> CoA + Acetoacetyl-CoA (EC 2.3.1.9, 2.3.1.16), encoded by Afer_0106.
- (S)-3-Hydroxybutanoyl-CoA + NAD+ <-> Acetoacetyl-CoA + NADH + H+ in the cytoplasmic. (S)-3-Hydroxybutanoyl-CoA + NAD+ <=> Acetoacetyl-CoA + NADH + H+ (EC 1.1.1.35), encoded by Afer_1779 or Afer_0715 or Afer_0222 or Afer_1527 or Afer_1375.
- 2 Pyruvate -> (S)-2-Acetolactate + CO2 in the cytoplasmic. 2 Pyruvate => (S)-2-Acetolactate + CO2 (EC 2.2.1.6), encoded by Afer_1546 or Afer_1547 or Afer_1601.
- NADP+ + Succinate semialdehyde + H2O -> NADPH + Succinate + H+ in the cytoplasmic. Succinate semialdehyde + NADP+ + H2O => Succinate + NADPH + H+ (EC 1.2.1.79, 1.2.1.16), encoded by Afer_1202.
- 4-Aminobutanoate + 2-Oxoglutarate <-> Succinate semialdehyde + L-Glutamate in the cytoplasmic. 4-Aminobutanoate + 2-Oxoglutarate <=> Succinate semialdehyde + L-Glutamate (EC 2.6.1.19), encoded by Afer_0941 or Afer_0700.
- L-Glutamate -> CO2 + 4-Aminobutanoate in the cytoplasmic. L-Glutamate => 4-Aminobutanoate + CO2 (EC 4.1.1.15), encoded by Afer_1640.

Genes: Afer_1202, Afer_1375, Afer_1373, Afer_1374, Afer_0222, Afer_1527, Afer_0587, Afer_1779, Afer_0941, Afer_0700, Afer_0106, Afer_1640, Afer_0305, Afer_0105, Afer_1546, Afer_1547, Afer_1601, Afer_0715